Phenylobacterium-zucineum (paromita98/RECONSTRUCTION-OF-GENOME-SCALE-METABOLIC-MODEL): cutin biosynthesis
Organism: Phenylobacterium zucineum
47 reactions and 2 genes.

- ATP + CoA + Butyrate -> H+ + AMP + PPi + Butyryl-CoA in the cytosol. Butanoate:CoA ligase (AMP-forming) (EC 6.2.1.2, 6.2.1.3), encoded by NC_011144_1_2306862_2308418 or NC_011144_1_2389180_2390715. KEGG R01176; MetaNetX MNXR106852.
- ATP + CoA + fa1 -> AMP + PPi + fa1coa in the cytosol. FACOAL140(ISO) (EC 6.2.1.2, 6.2.1.3), encoded by NC_011144_1_2306862_2308418 or NC_011144_1_2389180_2390715.
- ATP + CoA + fa4 -> AMP + PPi + fa4coa in the cytosol. FACOAL150(anteiso) (EC 6.2.1.2, 6.2.1.3), encoded by NC_011144_1_2306862_2308418 or NC_011144_1_2389180_2390715.
- ATP + CoA + fa3 -> AMP + PPi + fa3coa in the cytosol. FACOAL150(ISO) (EC 6.2.1.2, 6.2.1.3), encoded by NC_011144_1_2306862_2308418 or NC_011144_1_2389180_2390715.
- ATP + CoA + fa6 -> AMP + PPi + fa6coa in the cytosol. FACOAL160(ISO) (EC 6.2.1.2, 6.2.1.3), encoded by NC_011144_1_2306862_2308418 or NC_011144_1_2389180_2390715.
- ATP + CoA + fa12 -> AMP + PPi + fa12coa in the cytosol. FACOAL170(anteiso) (EC 6.2.1.2, 6.2.1.3), encoded by NC_011144_1_2306862_2308418 or NC_011144_1_2389180_2390715.
- ATP + CoA + fa11 -> AMP + PPi + fa11coa in the cytosol. FACOAL170(ISO) (EC 6.2.1.2, 6.2.1.3), encoded by NC_011144_1_2306862_2308418 or NC_011144_1_2389180_2390715.
- ATP [cytosol] + CoA [cytosol] + H+ [extracellular space] + Decanoate [extracellular space] -> 2 H+ [cytosol] + AMP [cytosol] + PPi [cytosol] + Decanoyl-CoA [cytosol]. fatty-acid-CoA ligase (decanoate transport via vectoral Co-A coupling) (EC 6.2.1.2, 6.2.1.3), encoded by NC_011144_1_2306862_2308418 or NC_011144_1_2389180_2390715.
- H2O + Decanoyl-CoA -> H+ + CoA + Decanoate in the cytosol. decanoyl-CoA hydrolase (EC 3.1.2.2), no gene assigned. MetaNetX MNXR122908.
- ATP + CoA + Decanoate -> H+ + AMP + PPi + Decanoyl-CoA in the cytosol. fatty-acid--CoA ligase (decanoate), peroxisomal (EC 6.2.1.2, 6.2.1.3), encoded by NC_011144_1_2306862_2308418 or NC_011144_1_2389180_2390715. MetaNetX MNXR118203.
- ATP [cytosol] + CoA [cytosol] + H+ [extracellular space] + ddca [extracellular space] -> 2 H+ [cytosol] + AMP [cytosol] + PPi [cytosol] + Lauroyl-CoA [cytosol]. fatty-acid-CoA ligase (dodecanoate transport via vectoral Co-A coupling) (EC 6.2.1.2, 6.2.1.3), encoded by NC_011144_1_2306862_2308418 or NC_011144_1_2389180_2390715.
- H2O + Lauroyl-CoA -> H+ + CoA + ddca in the cytosol. lauroyl-CoA hydrolase (EC 3.1.2.2), no gene assigned. MetaNetX MNXR122907.
- ATP + CoA + ddca -> H+ + AMP + PPi + Lauroyl-CoA in the cytosol. acyl-coenzyme A ligase (EC 6.2.1.2, 6.2.1.3), encoded by NC_011144_1_2306862_2308418 or NC_011144_1_2389180_2390715. MetaNetX MNXR120051.
- ATP [cytosol] + CoA [cytosol] + H+ [extracellular space] + Myristic acid [extracellular space] -> 2 H+ [cytosol] + AMP [cytosol] + PPi [cytosol] + Myristoyl-CoA [cytosol]. fatty-acid-CoA ligase (tetradecanoate transport via vectoral Co-A coupling) (EC 6.2.1.2, 6.2.1.3), encoded by NC_011144_1_2306862_2308418 or NC_011144_1_2389180_2390715.
- H2O + Myristoyl-CoA -> H+ + CoA + Myristic acid in the cytosol. myristoyl-CoA hydrolase (EC 3.1.2.2), no gene assigned. MetaNetX MNXR122906.
- ATP + CoA + Myristic acid -> H+ + AMP + PPi + Myristoyl-CoA in the cytosol. acyl-coenzyme A ligase (EC 6.2.1.2, 6.2.1.3), encoded by NC_011144_1_2306862_2308418 or NC_011144_1_2389180_2390715.
- ATP [cytosol] + CoA [cytosol] + H+ [extracellular space] + tetradecenoate [extracellular space] -> H+ [cytosol] + AMP [cytosol] + PPi [cytosol] + Tetradecenoyl-CoA [cytosol]. fatty-acid-CoA ligase (tetradecenoate transport via vectoral Co-A coupling) (EC 6.2.1.2, 6.2.1.3), encoded by NC_011144_1_2306862_2308418 or NC_011144_1_2389180_2390715.
- ATP [cytosol] + CoA [cytosol] + H+ [extracellular space] + Palmitate [extracellular space] -> 2 H+ [cytosol] + AMP [cytosol] + PPi [cytosol] + Palmitoyl-CoA [cytosol]. fatty-acid-CoA ligase (hexadecanoate transport via vectoral Co-A coupling) (EC 6.2.1.2, 6.2.1.3), encoded by NC_011144_1_2306862_2308418 or NC_011144_1_2389180_2390715.
- H2O + Palmitoyl-CoA -> H+ + CoA + Palmitate in the cytosol. Palmitoyl-CoA hydrolase (EC 3.1.2.2), no gene assigned. KEGG R01274; MetaNetX MNXR99131.
- ATP + CoA + Palmitate -> H+ + AMP + PPi + Palmitoyl-CoA in the cytosol. Palmitate:CoA ligase (AMP-forming) (EC 6.2.1.2, 6.2.1.3), encoded by NC_011144_1_2306862_2308418 or NC_011144_1_2389180_2390715. KEGG R01280; MetaNetX MNXR99153.
- ATP [cytosol] + CoA [cytosol] + H+ [extracellular space] + hexadecenoate [extracellular space] -> H+ [cytosol] + AMP [cytosol] + PPi [cytosol] + Hexadecenoyl-CoA [cytosol]. fatty-acid-CoA ligase (hexadecenoate transport via vectoral Co-A coupling) (EC 6.2.1.2, 6.2.1.3), encoded by NC_011144_1_2306862_2308418 or NC_011144_1_2389180_2390715.
- ATP [cytosol] + CoA [cytosol] + H+ [extracellular space] + ocdca [extracellular space] -> 2 H+ [cytosol] + AMP [cytosol] + PPi [cytosol] + strcoa [cytosol]. fatty-acid-CoA ligase (octadecanoate transport via vectoral Co-A coupling) (EC 6.2.1.2, 6.2.1.3), encoded by NC_011144_1_2306862_2308418 or NC_011144_1_2389180_2390715.
- H2O + strcoa -> H+ + CoA + ocdca in the cytosol. Stearoyl-CoA hydrolase (EC 3.1.2.2), no gene assigned. KEGG R08174; MetaNetX MNXR99133.
- ATP + CoA + ocdca -> H+ + AMP + PPi + strcoa in the cytosol. acyl-coenzyme A ligase (EC 6.2.1.2, 6.2.1.3), encoded by NC_011144_1_2306862_2308418 or NC_011144_1_2389180_2390715. MetaNetX MNXR99164.
- ATP [cytosol] + CoA [cytosol] + H+ [extracellular space] + octadecenoate [extracellular space] -> H+ [cytosol] + AMP [cytosol] + PPi [cytosol] + Octadecenoyl-CoA [cytosol]. fatty-acid-CoA ligase (octadecenoate transport via vectoral Co-A coupling) (EC 6.2.1.2, 6.2.1.3), encoded by NC_011144_1_2306862_2308418 or NC_011144_1_2389180_2390715.
- ATP [cytosol] + CoA [cytosol] + H+ [extracellular space] + Hexanoate [extracellular space] -> 2 H+ [cytosol] + AMP [cytosol] + PPi [cytosol] + Hexanoyl-CoA [cytosol]. fatty-acid-CoA ligase (hexanoate transport via vectoral Co-A coupling) (EC 6.2.1.2, 6.2.1.3), encoded by NC_011144_1_2306862_2308418 or NC_011144_1_2389180_2390715.
- ATP [cytosol] + CoA [cytosol] + H+ [extracellular space] + octanoate [extracellular space] -> 2 H+ [cytosol] + AMP [cytosol] + PPi [cytosol] + Octanoyl-CoA [cytosol]. fatty-acid-CoA ligase (octanoate transport via vectoral Co-A coupling) (EC 6.2.1.2, 6.2.1.3), encoded by NC_011144_1_2306862_2308418 or NC_011144_1_2389180_2390715.
- ATP + CoA + octanoate -> H+ + AMP + PPi + Octanoyl-CoA in the cytosol. octanoyl-CoA ligase (EC 6.2.1.2, 6.2.1.3), encoded by NC_011144_1_2306862_2308418 or NC_011144_1_2389180_2390715. MetaNetX MNXR99205.
- ATP + CoA + octadecynoate -> AMP + PPi + Octadecynoyl-CoA in the cytosol. fatty-acid--CoA ligase (octadecynoate) (EC 6.2.1.2, 6.2.1.3), encoded by NC_011144_1_2306862_2308418 or NC_011144_1_2389180_2390715.
- ATP + CoA + Fatty acid (Iso-C16:1) <-> H+ + AMP + PPi + Iso-C16:1 CoA in the cytosol. fatty-acid--CoA ligase (Iso-C16:1) (EC 6.2.1.2, 6.2.1.3), encoded by NC_011144_1_2306862_2308418 or NC_011144_1_2389180_2390715.
- ATP + CoA + Fatty acid (Anteiso-C17:1) <-> H+ + AMP + PPi + Anteiso-C17:1 CoA in the cytosol. fatty-acid--CoA ligase (anteiso-C17:1) (EC 6.2.1.2, 6.2.1.3), encoded by NC_011144_1_2306862_2308418 or NC_011144_1_2389180_2390715.
- ATP + CoA + Fatty acid (Iso-C17:1) <-> H+ + AMP + PPi + Iso-C17:1 CoA in the cytosol. fatty-acid--CoA ligase (Iso-C17:1) (EC 6.2.1.2, 6.2.1.3), encoded by NC_011144_1_2306862_2308418 or NC_011144_1_2389180_2390715.
- ATP + CoA + fa1 -> AMP + PPi + Iso-C14:0 CoA in the cytosol. fatty-acid--CoA ligase (Iso-C14:0) (EC 6.2.1.2, 6.2.1.3), encoded by NC_011144_1_2306862_2308418 or NC_011144_1_2389180_2390715.
- ATP + CoA + fa4 -> AMP + PPi + Anteiso-C15:0 CoA in the cytosol. fatty-acid--CoA ligase (anteiso-C15:0) (EC 6.2.1.2, 6.2.1.3), encoded by NC_011144_1_2306862_2308418 or NC_011144_1_2389180_2390715.
- ATP + CoA + fa3 -> AMP + PPi + Iso-C15:0 CoA in the cytosol. fatty-acid--CoA ligase (Iso-C15:0) (EC 6.2.1.2, 6.2.1.3), encoded by NC_011144_1_2306862_2308418 or NC_011144_1_2389180_2390715.
- ATP + CoA + fa6 -> AMP + PPi + Iso-C16:0 CoA in the cytosol. fatty-acid--CoA ligase (Iso-C16:0) (EC 6.2.1.2, 6.2.1.3), encoded by NC_011144_1_2306862_2308418 or NC_011144_1_2389180_2390715.
- ATP + CoA + fa11 -> AMP + PPi + Iso-C17:0 CoA in the cytosol. fatty-acid--CoA ligase (Iso-C17:0) (EC 6.2.1.2, 6.2.1.3), encoded by NC_011144_1_2306862_2308418 or NC_011144_1_2389180_2390715.
- H2O + Icosanoyl-CoA -> 2 H+ + CoA + Arachidic acid in the cytosol. Icosanoyl-CoA hydrolase (EC 3.1.2.2), no gene assigned. KEGG R08175; MetaNetX MNXR111749.
- H2O + Oleoyl-CoA -> H+ + CoA + Oleate in the cytosol. Oleoyl-CoA hydrolase (EC 3.1.2.2), no gene assigned. KEGG R08176; MetaNetX MNXR111750.
- ATP + CoA + Oleate -> H+ + AMP + PPi + cis-octadec-9-enoyl-coa in the cytosol. acyl coa transferase (c18:1(c9)) (EC 6.2.1.2, 6.2.1.3), encoded by NC_011144_1_2306862_2308418 or NC_011144_1_2389180_2390715. MetaNetX MNXR122919.
- H2O + Linoleoyl-CoA -> 2 H+ + CoA + Linoleate in the cytosol. Linoleoyl-CoA hydrolase (EC 3.1.2.2), no gene assigned. KEGG R08177; MetaNetX MNXR99136.
- H2O + alpha-Linolenoyl-CoA -> 2 H+ + CoA + Linolenate in the cytosol. rxn11713 (EC 3.1.2.2), no gene assigned. KEGG R08178; MetaNetX MNXR99138.
- H2O + (5Z,8Z,11Z,14Z,17Z)-Icosapentaenoyl-CoA -> 2 H+ + CoA + Eicosapentaenoic acid in the cytosol. rxn11714 (EC 3.1.2.2), no gene assigned. KEGG R08179; MetaNetX MNXR111751.
- H2O + (4Z,7Z,10Z,13Z,16Z,19Z)-Docosahexaenoyl-CoA -> 2 H+ + CoA + Docosahexaenoic acid in the cytosol. rxn11715 (EC 3.1.2.2), no gene assigned. KEGG R08180; MetaNetX MNXR111752.
- H2O + gamma-Linolenoyl-CoA -> 2 H+ + CoA + Gamolenic acid in the cytosol. rxn11716 (EC 3.1.2.2), no gene assigned. KEGG R08181; MetaNetX MNXR111753.
- H2O + 8,11,14-Icosatrienoyl-CoA -> 2 H+ + CoA + 8,11,14-Icosatrienoate in the cytosol. rxn11717 (EC 3.1.2.2), no gene assigned. KEGG R08182; MetaNetX MNXR111754.
- H2O + Arachidonyl-CoA -> 2 H+ + CoA + Arachidonate in the cytosol. rxn11718 (EC 3.1.2.2), no gene assigned. KEGG R08183; MetaNetX MNXR111755.

Genes: NC_011144_1_2306862_2308418, NC_011144_1_2389180_2390715